Ubiquinone and other terpenoid-quinone biosynthesis in Ehrlichia chaffeensis str. Arkansas
Subsystem of KBase model GCF_000013145.1, a genome-scale metabolic model of Ehrlichia chaffeensis str. Arkansas. It holds 13 reactions and 5 genes.
The model file names no subsystems; reactions are grouped by the subsystem or pathway that their identifiers have in BiGG, VMH, KEGG or MetaCyc, so a group may be only a fragment of its pathway.

1. solanesyl-diphosphate:4-hydroxybenzoate nonaprenyltransferase (rxn05034_c0), EC 2.5.1.39
   4-Hydroxybenzoate + Solanesyl diphosphate <=> PPi + H+ + Nonaprenyl-4-hydroxybenzoate  (cytosol)
   Genes: ECH_RS01815

2. L-Tyrosine:2-oxoglutarate aminotransferase (rxn00527_c0), EC 2.6.1.1, 2.6.1.5, 2.6.1.57
   2-Oxoglutarate + L-Tyrosine <=> L-Glutamate + p-hydroxyphenylpyruvate  (cytosol)
   Genes: ECH_RS03045

3. all-trans-octaprenyl-diphosphate:4-hydroxybenzoate 3-octaprenyltransferase (rxn03893_c0), EC 2.5.1.-, 2.5.1.39
   4-Hydroxybenzoate + Farnesylfarnesylgeraniol => PPi + H+ + 3-Octaprenyl-4-hydroxybenzoate  (cytosol)
   Genes: ECH_RS01815

4. 3-octaprenyl-4-hydroxybenzoate carboxy-lyase (rxn03393_c0), EC 4.1.1.-
   H+ + 3-Octaprenyl-4-hydroxybenzoate => CO2 + 2-Octaprenylphenol  (cytosol)

5. rxn03394 (rxn03394_c0), EC 1.14.13.-
   NADPH + O2 + H+ + 2-Octaprenylphenol => H2O + NADP + 2-Octaprenyl-6-hydroxyphenol  (cytosol)
   Genes: ECH_RS03470

6. S-adenosyl-L-methionine:3-(all-trans-octaprenyl)benzene-1,2-diol 2-O-methyltransferase (rxn03395_c0), EC 2.1.1.222
   S-Adenosyl-L-methionine + 2-Octaprenyl-6-hydroxyphenol <=> S-Adenosyl-homocysteine + H+ + 2-Octaprenyl-6-methoxyphenol  (cytosol)
   Genes: ECH_RS02670

7. 3-demethylubiquinone-9 3-o-methyltransferase (rxn11946_c0), EC 2.1.1.64
   S-Adenosyl-L-methionine + 2-Octaprenyl-3-methyl-5-hydroxy-6-methoxy-1,4-benzoquinone <=> S-Adenosyl-homocysteine + H+ + Ubiquinone-8  (cytosol)
   Genes: ECH_RS02670

8. Chorismate hydroxymutase (rxn01258_c0), EC 5.4.4.2, 5.4.99.6
   Chorismate => Isochorismate  (cytosol)

9. (1R,6R)-6-hydroxy-2-succinylcyclohexa-2,4-diene-1-carboxylate hydrolyase (2-succinylbenzoate-forming) (rxn02832_c0), EC 4.2.1.113
   SHCHC => H2O + Succinylbenzoate  (cytosol)

10. O-Succinylbenzoate:CoA ligase (AMP-forming) (rxn02831_c0), EC 6.2.1.26
   ATP + CoA + Succinylbenzoate => PPi + AMP + H+ + Succinylbenzoyl-CoA  (cytosol)

11. O-Succinylbenzoyl-CoA 1,4-dihydroxy-2-naphthoate-lyase (rxn02898_c0), EC 4.1.3.36
   Succinylbenzoyl-CoA => CoA + 1-4-Dihydroxy-2-naphthoate  (cytosol)

12. rxn03397_c0, EC 2.1.1.201
   S-Adenosyl-L-methionine + 2-Octaprenyl-6-methoxy-1,4-benzoquinone => S-Adenosyl-homocysteine + H+ + 2-Octaprenyl-3-methyl-6-methoxy-1,4-benzoquinone  (cytosol)

13. 2-Octaprenyl-3-methyl-6-methoxy-1,4-benzoquinone ,NADPH2:oxygen oxidoreductase (rxn04139_c0), EC 1.14.13.-
   NADPH + O2 + H+ + 2-Octaprenyl-3-methyl-6-methoxy-1,4-benzoquinone => H2O + NADP + 2-Octaprenyl-3-methyl-5-hydroxy-6-methoxy-1,4-benzoquinone  (cytosol)
   Genes: ECH_RS03585